Pseudomonas_aeruginosa_RMI_SEED_model (liaochen1988/Source_code_for_Pseudomonas_Metabolomics_Paper): Chlorocyclohexane and chlorobenzene degradation
Organism: Pseudomonas aeruginosa
6 reactions and 5 genes.
The model file names no subsystems; reactions are grouped by the subsystem or pathway that their identifiers have in BiGG, VMH, KEGG or MetaCyc, so a group may be only a fragment of its pathway.

1. catechol:oxygen 1,2-oxidoreductase, EC 1.13.11.1
   O2 + 3,4,6-Trichlorocatechol <=> 2 H+ + 2,3,5-Trichloro-cis,cis-muconate  (cytosol_0)
   Genes: fig|287.6626.peg.2886

2. cis 2 Chloro 4 carboxymethylenebut 2 en 1 4 olide cis trans isomerase, EC 5.2.1.10
   cis-2-Chlorodienelactone <=> trans-2-Chlorodienelactone  (cytosol_0)
   Genes: fig|287.6626.peg.2921 or fig|287.6626.peg.4040

3. 2,4-dichlorophenol,NADPH:oxygen oxidoreductase(6-hydroxylating), EC 1.14.13.20
   NADPH + O2 + H+ + 2,4-Dichlorophenol <=> H2O + NADP + 3,5-Dichlorocatechol  (cytosol_0)
   Genes: fig|287.6626.peg.3942 or fig|287.6626.peg.4546

4. 4 chlorophenol NADPH oxygen oxidoreductase 6 hydroxylating, EC 1.14.13.-, 1.14.13.20, 1.14.13.7
   NADPH + O2 + H+ + p-Chlorophenol <=> H2O + NADP + 4-Chlorocatechol  (cytosol_0)
   Genes: fig|287.6626.peg.4546 or fig|287.6626.peg.3942

5. rxn02969, EC 1.13.11.1
   O2 + 4-Chlorocatechol <=> 2 H+ + 3-Chloro-cis,cis-muconate  (cytosol_0)
   Genes: fig|287.6626.peg.2886

6. catechol:oxygen 1,2-oxidoreductase, EC 1.13.11.1
   O2 + 3-Chlorocatechol <=> 2 H+ + 2-Chloro-cis,cis-muconate  (cytosol_0)
   Genes: fig|287.6626.peg.2886

Genes: fig|287.6626.peg.2886, fig|287.6626.peg.2921, fig|287.6626.peg.4040, fig|287.6626.peg.3942, fig|287.6626.peg.4546